One subsystem of AGORA2 Enterococcus faecium EnGen0319, a genome-scale metabolic model of Enterococcus faecium EnGen0319, version 2.01: 90 reactions and 5 genes.

1. 2-methylpropionyl-ACPmalonyl-[acyl-carrier-protein] C-acyltransferase (decarboxylating), EC 2.3.1.41
   2-methylpropionyl-ACP,isobutyryl-ACP + H+ + Malonyl-[acyl-carrier protein] => 4-methyl-3-oxo-pentanoyl-ACP + acyl carrier protein + CO2  (cytosol)
   Genes: UKK_RS08525 and UKK_RS08505

2. 4-methyl-3-oxo-pentanoyl-ACPNADP+ oxidoreductase, EC 1.1.1.100
   4-methyl-3-oxo-pentanoyl-ACP + H+ + NADPH <=> 4-methyl-3-hydroxy-pentanoyl-ACP + NADP+  (cytosol)
   Genes: UKK_RS08520 or UKK_RS04660

3. 3-methylbutanoyl-ACPmalonyl-[acyl-carrier-protein] C-acyltransferase (decarboxylating), EC 2.3.1.41
   3-methylbutanoyl-ACP,isovaleryl-ACP + H+ + Malonyl-[acyl-carrier protein] => 5-methyl-3-oxo-hexanoyl-ACP + acyl carrier protein + CO2  (cytosol)
   Genes: UKK_RS08525 and UKK_RS08505

4. 5-methyl-3-oxo-hexanoyl-ACPNADP+ oxidoreductase, EC 1.1.1.100
   5-methyl-3-oxo-hexanoyl-ACP + H+ + NADPH <=> 5-methyl-3-hydroxy-hexanoyl-ACP + NADP+  (cytosol)
   Genes: UKK_RS08520 or UKK_RS04660

5. 5-methyl-3-hydroxy-hexanoyl-ACP hydro-lyase, EC 4.2.1.59
   5-methyl-3-hydroxy-hexanoyl-ACP => 5-methyl-trans-hex-2-enoyl-ACP + H2O  (cytosol)

6. 5-methyl-trans-hex-2-enoyl-ACPNAD+ oxidoreductase (A-specific), EC 1.3.1.9
   5-methyl-trans-hex-2-enoyl-ACP + H+ + NADH => 5-methyl-hexanoyl-ACP + NAD+  (cytosol)
   Genes: UKK_RS17405

7. 5-methyl-hexanoyl-ACPmalonyl-[acyl-carrier-protein] C-acyltransferase (decarboxylating), EC 2.3.1.41
   5-methyl-hexanoyl-ACP + H+ + Malonyl-[acyl-carrier protein] => 7-methyl-3-oxo-octanoyl-ACP + acyl carrier protein + CO2  (cytosol)
   Genes: UKK_RS08525 and UKK_RS08505

8. 7-methyl-3-oxo-octanoyl-ACPNADP+ oxidoreductase, EC 1.1.1.100
   7-methyl-3-oxo-octanoyl-ACP + H+ + NADPH <=> 7-methyl-3-hydroxy-octanoyl-ACP + NADP+  (cytosol)
   Genes: UKK_RS08520 or UKK_RS04660

9. 7-methyl-3-hydroxy-octanoyl-ACP hydro-lyase, EC 4.2.1.59
   7-methyl-3-hydroxy-octanoyl-ACP => 7-methyl-trans-oct-2-enoyl-ACP + H2O  (cytosol)

10. 7-methyl-trans-oct-2-enoyl-ACPNAD+ oxidoreductase (A-specific), EC 1.3.1.9
   7-methyl-trans-oct-2-enoyl-ACP + H+ + NADH => 7-methyl-octanoyl-ACP + NAD+  (cytosol)
   Genes: UKK_RS17405

11. 7-methyl-octanoyl-ACPmalonyl-[acyl-carrier-protein] C-acyltransferase (decarboxylating), EC 2.3.1.41
   7-methyl-octanoyl-ACP + H+ + Malonyl-[acyl-carrier protein] => 9-methyl-3-oxo-decanoyl-ACP + acyl carrier protein + CO2  (cytosol)
   Genes: UKK_RS08525 and UKK_RS08505

12. 9-methyl-3-oxo-decanoyl-ACPNADP+ oxidoreductase, EC 1.1.1.100
   9-methyl-3-oxo-decanoyl-ACP + H+ + NADPH <=> 9-methyl-3-hydroxy-decanoyl-ACP + NADP+  (cytosol)
   Genes: UKK_RS04660 or UKK_RS08520

13. 9-methyl-3-hydroxy-decanoyl-ACP hydro-lyase, EC 4.2.1.59
   9-methyl-3-hydroxy-decanoyl-ACP => 9-methyl-trans-dec-2-enoyl-ACP + H2O  (cytosol)

14. 9-methyl-trans-dec-2-enoyl-ACPNAD+ oxidoreductase (A-specific), EC 1.3.1.9
   9-methyl-trans-dec-2-enoyl-ACP + H+ + NADH => 9-methyl-decanoyl-ACP + NAD+  (cytosol)
   Genes: UKK_RS17405

15. 9-methyl-decanoyl-ACPmalonyl-[acyl-carrier-protein] C-acyltransferase (decarboxylating), EC 2.3.1.41
   9-methyl-decanoyl-ACP + H+ + Malonyl-[acyl-carrier protein] => 11-methyl-3-oxo-dodecanoyl-ACP + acyl carrier protein + CO2  (cytosol)
   Genes: UKK_RS08525 and UKK_RS08505

16. 11-methyl-3-oxo-dodecanoyl-ACPNADP+ oxidoreductase, EC 1.1.1.100
   11-methyl-3-oxo-dodecanoyl-ACP + H+ + NADPH <=> 11-methyl-3-hydroxy-dodecanoyl-ACP + NADP+  (cytosol)
   Genes: UKK_RS08520 or UKK_RS04660

17. 11-methyl-3-hydroxy-dodecanoyl-ACP hydro-lyase, EC 4.2.1.59
   11-methyl-3-hydroxy-dodecanoyl-ACP => 11-methyl-trans-dodec-2-enoyl-ACP + H2O  (cytosol)

18. 11-methyl-trans-dodec-2-enoyl-ACPNAD+ oxidoreductase (A-specific), EC 1.3.1.9
   11-methyl-trans-dodec-2-enoyl-ACP + H+ + NADH => 11-methyl-dodecanoyl-ACP + NAD+  (cytosol)
   Genes: UKK_RS17405

19. 11-methyl-dodecanoyl-ACPmalonyl-[acyl-carrier-protein] C-acyltransferase (decarboxylating), EC 2.3.1.41
   11-methyl-dodecanoyl-ACP + H+ + Malonyl-[acyl-carrier protein] => 13-methyl-3-oxo-tetra-decanoyl-ACP + acyl carrier protein + CO2  (cytosol)
   Genes: UKK_RS08505 and UKK_RS08525

20. 13-methyl-3-oxo-tetra-decanoyl-ACPNADP+ oxidoreductase, EC 1.1.1.100
   13-methyl-3-oxo-tetra-decanoyl-ACP + H+ + NADPH <=> 13-methyl-3-hydroxy-tetra-decanoyl-ACP + NADP+  (cytosol)
   Genes: UKK_RS04660 or UKK_RS08520

21. 13-methyl-3-hydroxy-tetra-decanoyl-ACP hydro-lyase, EC 4.2.1.59
   13-methyl-3-hydroxy-tetra-decanoyl-ACP => 13-methyl-trans-tetra-dec-2-enoyl-ACP + H2O  (cytosol)

22. 13-methyl-trans-tetra-dec-2-enoyl-ACPNAD+ oxidoreductase (A-specific), EC 1.3.1.9
   13-methyl-trans-tetra-dec-2-enoyl-ACP + H+ + NADH => 13-methyl-tetra-decanoyl-ACP + NAD+  (cytosol)
   Genes: UKK_RS17405

23. 13-methyl-tetra-decanoyl-ACPmalonyl-[acyl-carrier-protein] C-acyltransferase (decarboxylating), EC 2.3.1.41
   13-methyl-tetra-decanoyl-ACP + H+ + Malonyl-[acyl-carrier protein] => 15-methyl-3-oxo-hexa-decanoyl-ACP + acyl carrier protein + CO2  (cytosol)
   Genes: UKK_RS08525 and UKK_RS08505

24. 15-methyl-3-oxo-hexa-decanoyl-ACPNADP+ oxidoreductase, EC 1.1.1.100
   15-methyl-3-oxo-hexa-decanoyl-ACP + H+ + NADPH <=> 15-methyl-3-hydroxy-hexa-decanoyl-ACP + NADP+  (cytosol)
   Genes: UKK_RS04660 or UKK_RS08520

25. 15-methyl-3-hydroxy-hexa-decanoyl-ACP hydro-lyase, EC 4.2.1.59
   15-methyl-3-hydroxy-hexa-decanoyl-ACP => 15-methyl-trans-hexa-dec-2-enoyl-ACP + H2O  (cytosol)

26. 15-methyl-trans-hexa-dec-2-enoyl-ACPNAD+ oxidoreductase (A-specific), EC 1.3.1.9
   15-methyl-trans-hexa-dec-2-enoyl-ACP + H+ + NADH => 15-methyl-hexa-decanoyl-ACP + NAD+  (cytosol)
   Genes: UKK_RS17405

27. 4-methyl-3-oxo-hexanoyl-ACPmalonyl-[acyl-carrier-protein] C-acyltransferase (decarboxylating), EC 2.3.1.41
   2-methylbutanoyl-ACP,2-methylbutyryl-ACP + H+ + Malonyl-[acyl-carrier protein] => 4-methyl-3-oxo-hexanoyl-ACP + acyl carrier protein + CO2  (cytosol)
   Genes: UKK_RS08525 and UKK_RS08505

28. 4-methyl-3-oxo-hexanoyl-ACPNADP+ oxidoreductase, EC 1.1.1.100
   4-methyl-3-oxo-hexanoyl-ACP + H+ + NADPH <=> 4-methyl-3-hydroxy-hexanoyl-ACP + NADP+  (cytosol)
   Genes: UKK_RS04660 or UKK_RS08520

29. 4-methyl-3-hydroxy-hexanoyl-ACP hydro-lyase, EC 4.2.1.59
   4-methyl-3-hydroxy-hexanoyl-ACP => 4-methyl-trans-hex-2-enoyl-ACP + H2O  (cytosol)

30. 4-methyl-trans-hex-2-enoyl-ACPNAD+ oxidoreductase (A-specific), EC 1.3.1.9
   4-methyl-trans-hex-2-enoyl-ACP + H+ + NADH => 4-methyl-hexanoyl-ACP + NAD+  (cytosol)
   Genes: UKK_RS17405

31. 4-methyl-hexanoyl-ACPmalonyl-[acyl-carrier-protein] C-acyltransferase (decarboxylating), EC 2.3.1.41
   4-methyl-hexanoyl-ACP + H+ + Malonyl-[acyl-carrier protein] => 6-methyl-3-oxo-octanoyl-ACP + acyl carrier protein + CO2  (cytosol)
   Genes: UKK_RS08505 and UKK_RS08525

32. 6-methyl-3-oxo-octanoyl-ACPNADP+ oxidoreductase, EC 1.1.1.100
   6-methyl-3-oxo-octanoyl-ACP + H+ + NADPH <=> 6-methyl-3-hydroxy-octanoyl-ACP + NADP+  (cytosol)
   Genes: UKK_RS08520 or UKK_RS04660

33. 6-methyl-3-hydroxy-octanoyl-ACP hydro-lyase, EC 4.2.1.59
   6-methyl-3-hydroxy-octanoyl-ACP => 6-methyl-trans-oct-2-enoyl-ACP + H2O  (cytosol)

34. 6-methyl-trans-oct-2-enoyl-ACPNAD+ oxidoreductase (A-specific), EC 1.3.1.9
   6-methyl-trans-oct-2-enoyl-ACP + H+ + NADH => 6-methyl-octanoyl-ACP + NAD+  (cytosol)
   Genes: UKK_RS17405

35. 6-methyl-octanoyl-ACPmalonyl-[acyl-carrier-protein] C-acyltransferase (decarboxylating), EC 2.3.1.41
   6-methyl-octanoyl-ACP + H+ + Malonyl-[acyl-carrier protein] => 8-methyl-3-oxo-decanoyl-ACP + acyl carrier protein + CO2  (cytosol)
   Genes: UKK_RS08525 and UKK_RS08505

36. 8-methyl-3-oxo-decanoyl-ACPNADP+ oxidoreductase, EC 1.1.1.100
   8-methyl-3-oxo-decanoyl-ACP + H+ + NADPH <=> 8-methyl-3-hydroxy-decanoyl-ACP + NADP+  (cytosol)
   Genes: UKK_RS08520 or UKK_RS04660

37. 8-methyl-3-hydroxy-decanoyl-ACP hydro-lyase, EC 4.2.1.59
   8-methyl-3-hydroxy-decanoyl-ACP => 8-methyl-trans-dec-2-enoyl-ACP + H2O  (cytosol)

38. 8-methyl-trans-dec-2-enoyl-ACPNAD+ oxidoreductase (A-specific), EC 1.3.1.9
   8-methyl-trans-dec-2-enoyl-ACP + H+ + NADH => 8-methyl-decanoyl-ACP + NAD+  (cytosol)
   Genes: UKK_RS17405

39. 8-methyl-decanoyl-ACPmalonyl-[acyl-carrier-protein] C-acyltransferase (decarboxylating), EC 2.3.1.41
   8-methyl-decanoyl-ACP + H+ + Malonyl-[acyl-carrier protein] => 10-methyl-3-oxo-dodecanoyl-ACP + acyl carrier protein + CO2  (cytosol)
   Genes: UKK_RS08525 and UKK_RS08505

40. 10-methyl-3-oxo-dodecanoyl-ACPNADP+ oxidoreductase, EC 1.1.1.100
   10-methyl-3-oxo-dodecanoyl-ACP + H+ + NADPH <=> 10-methyl-3-hydroxy-dodecanoyl-ACP + NADP+  (cytosol)
   Genes: UKK_RS04660 or UKK_RS08520

41. 10-methyl-3-hydroxy-dodecanoyl-ACP hydro-lyase, EC 4.2.1.59
   10-methyl-3-hydroxy-dodecanoyl-ACP => 10-methyl-trans-dodec-2-enoyl-ACP + H2O  (cytosol)

42. 10-methyl-trans-dodec-2-enoyl-ACPNAD+ oxidoreductase (A-specific), EC 1.3.1.9
   10-methyl-trans-dodec-2-enoyl-ACP + H+ + NADH => 10-methyl-dodecanoyl-ACP + NAD+  (cytosol)
   Genes: UKK_RS17405

43. 10-methyl-dodecanoyl-ACPmalonyl-[acyl-carrier-protein] C-acyltransferase (decarboxylating), EC 2.3.1.41
   10-methyl-dodecanoyl-ACP + H+ + Malonyl-[acyl-carrier protein] => 12-methyl-3-oxo-tetra-decanoyl-ACP + acyl carrier protein + CO2  (cytosol)
   Genes: UKK_RS08525 and UKK_RS08505

44. 12-methyl-3-oxo-tetra-decanoyl-ACPNADP+ oxidoreductase, EC 1.1.1.100
   12-methyl-3-oxo-tetra-decanoyl-ACP + H+ + NADPH <=> 12-methyl-3-hydroxy-tetra-decanoyl-ACP + NADP+  (cytosol)
   Genes: UKK_RS04660 or UKK_RS08520

45. 12-methyl-3-hydroxy-tetra-decanoyl-ACP hydro-lyase, EC 4.2.1.59
   12-methyl-3-hydroxy-tetra-decanoyl-ACP => 12-methyl-trans-tetra-dec-2-enoyl-ACP + H2O  (cytosol)

46. 12-methyl-trans-tetra-dec-2-enoyl-ACPNAD+ oxidoreductase (A-specific), EC 1.3.1.9
   12-methyl-trans-tetra-dec-2-enoyl-ACP + H+ + NADH => 12-methyl-tetra-decanoyl-ACP + NAD+  (cytosol)
   Genes: UKK_RS17405

47. 12-methyl-tetra-decanoyl-ACPmalonyl-[acyl-carrier-protein] C-acyltransferase (decarboxylating), EC 2.3.1.41
   12-methyl-tetra-decanoyl-ACP + H+ + Malonyl-[acyl-carrier protein] => 14-methyl-3-oxo-hexa-decanoyl-ACP + acyl carrier protein + CO2  (cytosol)
   Genes: UKK_RS08525 and UKK_RS08505

48. 14-methyl-3-oxo-hexa-decanoyl-ACPNADP+ oxidoreductase, EC 1.1.1.100
   14-methyl-3-oxo-hexa-decanoyl-ACP + H+ + NADPH <=> 14-methyl-3-hydroxy-hexa-decanoyl-ACP + NADP+  (cytosol)
   Genes: UKK_RS04660 or UKK_RS08520

49. 14-methyl-3-hydroxy-hexa-decanoyl-ACP hydro-lyase, EC 4.2.1.59
   14-methyl-3-hydroxy-hexa-decanoyl-ACP => 14-methyl-trans-hexa-dec-2-enoyl-ACP + H2O  (cytosol)

50. 14-methyl-trans-hexa-dec-2-enoyl-ACPNAD+ oxidoreductase (A-specific), EC 1.3.1.9
   14-methyl-trans-hexa-dec-2-enoyl-ACP + H+ + NADH => 14-methyl-hexa-decanoyl-ACP + NAD+  (cytosol)
   Genes: UKK_RS17405

51. enoyl-[acyl-carrier-protein] reductase (NADH) (n-C10:0), EC 1.3.1.9
   H+ + NADH + trans-Dec-2-enoyl-[acyl-carrier protein] => Decanoyl-ACP (n-C10:0ACP) + NAD+  (cytosol)
   Genes: UKK_RS17405

52. 3-oxoacyl-[acyl-carrier-protein] synthase (n-C12:0), EC 2.3.1.41
   Decanoyl-ACP (n-C10:0ACP) + H+ + Malonyl-[acyl-carrier protein] => 3-Oxododecanoyl-[acyl-carrier protein] + acyl carrier protein + CO2  (cytosol)
   Genes: UKK_RS08505 and UKK_RS08525

53. 3-oxoacyl-[acyl-carrier-protein] reductase (n-C12:0), EC 1.1.1.100
   3-Oxododecanoyl-[acyl-carrier protein] + H+ + NADPH <=> (R)-3-Hydroxydodecanoyl-[acyl-carrier protein] + NADP+  (cytosol)
   Genes: UKK_RS08520 or UKK_RS04660

54. 10-methyl-trans-undec-2-enoyl-ACPNAD+ oxidoreductase (A-specific), EC 1.3.1.9
   10-methyl-trans-undec-2-enoyl-ACP + H+ + NADH => 10-methyl-undecanoyl-ACP + NAD+  (cytosol)
   Genes: UKK_RS17405

55. 10-methyl-undecanoyl-ACPmalonyl-[acyl-carrier-protein] C-acyltransferase (decarboxylating), EC 2.3.1.41
   10-methyl-undecanoyl-ACP + H+ + Malonyl-[acyl-carrier protein] => 12-methyl-3-oxo-tridecanoyl-ACP + acyl carrier protein + CO2  (cytosol)
   Genes: UKK_RS08525 and UKK_RS08505

56. 12-methyl-3-oxo-tridecanoyl-ACPNADP+ oxidoreductase, EC 1.1.1.100
   12-methyl-3-oxo-tridecanoyl-ACP + H+ + NADPH <=> 12-methyl-3-hydroxy-tridecanoyl-ACP + NADP+  (cytosol)
   Genes: UKK_RS04660 or UKK_RS08520

57. enoyl-[acyl-carrier-protein] reductase (NADH) (n-C12:0), EC 1.3.1.9
   H+ + NADH + trans-Dodec-2-enoyl-[acyl-carrier protein] => Dodecanoyl-ACP (n-C12:0ACP) + NAD+  (cytosol)
   Genes: UKK_RS17405

58. 3-oxoacyl-[acyl-carrier-protein] synthase (n-C14:0), EC 2.3.1.41
   Dodecanoyl-ACP (n-C12:0ACP) + H+ + Malonyl-[acyl-carrier protein] => 3-Oxotetradecanoyl-[acyl-carrier protein] + acyl carrier protein + CO2  (cytosol)
   Genes: UKK_RS08505 and UKK_RS08525

59. 3-oxoacyl-[acyl-carrier-protein] reductase (n-C14:0), EC 1.1.1.100
   3-Oxotetradecanoyl-[acyl-carrier protein] + H+ + NADPH <=> (R)-3-Hydroxytetradecanoyl-[acyl-carrier protein] + NADP+  (cytosol)
   Genes: UKK_RS08520 or UKK_RS04660

60. 12-methyl-trans-tridec-2-enoyl-ACPNAD+ oxidoreductase (A-specific), EC 1.3.1.9
   12-methyl-trans-tridec-2-enoyl-ACP + H+ + NADH => 12-methyl-tridecanoyl-ACP + NAD+  (cytosol)
   Genes: UKK_RS17405

61. 12-methyl-tridecanoyl-ACPmalonyl-[acyl-carrier-protein] C-acyltransferase (decarboxylating), EC 2.3.1.41
   12-methyl-tridecanoyl-ACP + H+ + Malonyl-[acyl-carrier protein] => 14-methyl-3-oxo-pentadecanoyl-ACP + acyl carrier protein + CO2  (cytosol)
   Genes: UKK_RS08505 and UKK_RS08525

62. 14-methyl-3-oxo-pentadecanoyl-ACPNADP+ oxidoreductase, EC 1.1.1.100
   14-methyl-3-oxo-pentadecanoyl-ACP + H+ + NADPH <=> 14-methyl-3-hydroxy-pentadecanoyl-ACP + NADP+  (cytosol)
   Genes: UKK_RS04660 or UKK_RS08520

63. enoyl-[acyl-carrier-protein] reductase (NADH) (n-C14:0), EC 1.3.1.9
   H+ + NADH + trans-Tetradec-2-enoyl-[acyl-carrier protein] => Myristoyl-ACP (n-C14:0ACP) + NAD+  (cytosol)
   Genes: UKK_RS17405

64. 3-oxoacyl-[acyl-carrier-protein] synthase (n-C16:0), EC 2.3.1.41
   H+ + Malonyl-[acyl-carrier protein] + Myristoyl-ACP (n-C14:0ACP) => 3-Oxohexadecanoyl-[acyl-carrier protein] + acyl carrier protein + CO2  (cytosol)
   Genes: UKK_RS08525 and UKK_RS08505

65. 3-oxoacyl-[acyl-carrier-protein] reductase (n-C16:0), EC 1.1.1.100
   3-Oxohexadecanoyl-[acyl-carrier protein] + H+ + NADPH <=> R-3-hydroxypalmitoyl-[acyl-carrier protein] + NADP+  (cytosol)
   Genes: UKK_RS04660 or UKK_RS08520

66. 14-methyl-trans-pentadec-2-enoyl-ACPNAD+ oxidoreductase (A-specific), EC 1.3.1.9
   14-methyl-trans-pentadec-2-enoyl-ACP + H+ + NADH => 14-methyl-pentadecanoyl-ACP + NAD+  (cytosol)
   Genes: UKK_RS17405

67. enoyl-[acyl-carrier-protein] reductase (NADH) (n-C16:0), EC 1.3.1.9
   H+ + NADH + trans-Hexadec-2-enoyl-[acyl-carrier protein] => NAD+ + Palmitoyl-ACP (n-C16:0ACP)  (cytosol)
   Genes: UKK_RS17405

68. 3-oxoacyl-[acyl-carrier-protein] synthase (n-C18:0), EC 2.3.1.41
   H+ + Malonyl-[acyl-carrier protein] + Palmitoyl-ACP (n-C16:0ACP) => 3-Oxooctadecanoyl-[acyl-carrier protein] + acyl carrier protein + CO2  (cytosol)
   Genes: UKK_RS08505 and UKK_RS08525

69. 3-oxoacyl-[acyl-carrier-protein] reductase (n-C18:0), EC 1.1.1.100
   3-Oxooctadecanoyl-[acyl-carrier protein] + H+ + NADPH <=> (R)-3-Hydroxyoctadecanoyl-[acyl-carrier protein] + NADP+  (cytosol)
   Genes: UKK_RS08520 or UKK_RS04660

70. enoyl-[acyl-carrier-protein] reductase (NADH) (n-C18:0), EC 1.3.1.9
   H+ + NADH + trans-octadec-2-enoyl-[acyl-carrier protein] => NAD+ + Octadecanoyl-ACP (n-C18:0ACP)  (cytosol)
   Genes: UKK_RS17405

71. enoyl-[acyl-carrier-protein] reductase (NADH) (n-C4:0), EC 1.3.1.9
   But-2-enoyl-[acyl-carrier protein] + H+ + NADH => Butyryl-ACP (n-C4:0ACP) + NAD+  (cytosol)
   Genes: UKK_RS17405

72. 3-oxoacyl-[acyl-carrier-protein] synthase (n-C6:0), EC 2.3.1.41
   Butyryl-ACP (n-C4:0ACP) + H+ + Malonyl-[acyl-carrier protein] => 3-Oxohexanoyl-[acyl-carrier protein] + acyl carrier protein + CO2  (cytosol)
   Genes: UKK_RS08505 and UKK_RS08525

73. 3-oxoacyl-[acyl-carrier-protein] reductase (n-C6:0), EC 1.1.1.100
   3-Oxohexanoyl-[acyl-carrier protein] + H+ + NADPH <=> (R)-3-Hydroxyhexanoyl-[acyl-carrier protein] + NADP+  (cytosol)
   Genes: UKK_RS08520 or UKK_RS04660

74. 4-methyl-trans-pent-2-enoyl-ACPNAD+ oxidoreductase (A-specific), EC 1.3.1.9
   4-methyl-trans-pent-2-enoyl-ACP + H+ + NADH => 4-methyl-pentanoyl-ACP + NAD+  (cytosol)
   Genes: UKK_RS17405

75. 4-methyl-pentanoyl-ACPmalonyl-[acyl-carrier-protein] C-acyltransferase (decarboxylating), EC 2.3.1.41
   4-methyl-pentanoyl-ACP + H+ + Malonyl-[acyl-carrier protein] => 6-methyl-3-oxo-heptanoyl-ACP + acyl carrier protein + CO2  (cytosol)
   Genes: UKK_RS08505 and UKK_RS08525

76. 6-methyl-3-oxo-heptanoyl-ACPNADP+ oxidoreductase, EC 1.1.1.100
   6-methyl-3-oxo-heptanoyl-ACP + H+ + NADPH <=> 6-methyl-3-hydroxy-heptanoyl-ACP + NADP+  (cytosol)
   Genes: UKK_RS08520 or UKK_RS04660

77. enoyl-[acyl-carrier-protein] reductase (NADH) (n-C6:0), EC 1.3.1.9
   H+ + NADH + trans-Hex-2-enoyl-[acyl-carrier protein] => Hexanoyl-ACP (n-C6:0ACP) + NAD+  (cytosol)
   Genes: UKK_RS17405

78. 3-oxoacyl-[acyl-carrier-protein] synthase (n-C8:0), EC 2.3.1.41
   H+ + Hexanoyl-ACP (n-C6:0ACP) + Malonyl-[acyl-carrier protein] => 3-Oxooctanoyl-[acyl-carrier protein] + acyl carrier protein + CO2  (cytosol)
   Genes: UKK_RS08505 and UKK_RS08525

79. 3-oxoacyl-[acyl-carrier-protein] reductase (n-C8:0), EC 1.1.1.100
   3-Oxooctanoyl-[acyl-carrier protein] + H+ + NADPH <=> (R)-3-Hydroxyoctanoyl-[acyl-carrier protein] + NADP+  (cytosol)
   Genes: UKK_RS04660 or UKK_RS08520

80. 6-methyl-trans-hept-2-enoyl-ACPNAD+ oxidoreductase (A-specific), EC 1.3.1.9
   6-methyl-trans-hept-2-enoyl-ACP + H+ + NADH => 6-methyl-heptanoyl-ACP + NAD+  (cytosol)
   Genes: UKK_RS17405

81. 6-methyl-heptanoyl-ACPmalonyl-[acyl-carrier-protein] C-acyltransferase (decarboxylating), EC 2.3.1.41
   6-methyl-heptanoyl-ACP + H+ + Malonyl-[acyl-carrier protein] => 8-methyl-3-oxo-nonanoyl-ACP + acyl carrier protein + CO2  (cytosol)
   Genes: UKK_RS08505 and UKK_RS08525

82. 8-methyl-3-oxo-nonanoyl-ACPNADP+ oxidoreductase, EC 1.1.1.100
   8-methyl-3-oxo-nonanoyl-ACP + H+ + NADPH <=> 8-methyl-3-hydroxy-nonanoyl-ACP + NADP+  (cytosol)
   Genes: UKK_RS04660 or UKK_RS08520

83. enoyl-[acyl-carrier-protein] reductase (NADH) (n-C8:0), EC 1.3.1.9
   H+ + NADH + trans-Oct-2-enoyl-[acyl-carrier protein] => NAD+ + Octanoyl-ACP (n-C8:0ACP)  (cytosol)
   Genes: UKK_RS17405

84. 3-oxoacyl-[acyl-carrier-protein] synthase (n-C10:0), EC 2.3.1.41
   H+ + Malonyl-[acyl-carrier protein] + Octanoyl-ACP (n-C8:0ACP) => 3-Oxodecanoyl-[acyl-carrier protein] + acyl carrier protein + CO2  (cytosol)
   Genes: UKK_RS08505 and UKK_RS08525

85. 3-oxoacyl-[acyl-carrier-protein] reductase (n-C10:0), EC 1.1.1.100
   3-Oxodecanoyl-[acyl-carrier protein] + H+ + NADPH <=> (R)-3-Hydroxydecanoyl-[acyl-carrier protein] + NADP+  (cytosol)
   Genes: UKK_RS04660 or UKK_RS08520

86. 8-methyl-trans-non-2-enoyl-ACPNAD+ oxidoreductase (A-specific), EC 1.3.1.9
   8-methyl-trans-non-2-enoyl-ACP + H+ + NADH => 8-methyl-nonanoyl-ACP + NAD+  (cytosol)
   Genes: UKK_RS17405

87. 8-methyl-nonanoyl-ACPmalonyl-[acyl-carrier-protein] C-acyltransferase (decarboxylating), EC 2.3.1.41
   8-methyl-nonanoyl-ACP + H+ + Malonyl-[acyl-carrier protein] => 10-methyl-3-oxo-undecanoyl-ACP + acyl carrier protein + CO2  (cytosol)
   Genes: UKK_RS08525 and UKK_RS08505

88. 10-methyl-3-oxo-undecanoyl-ACPNADP+ oxidoreductase, EC 1.1.1.100
   10-methyl-3-oxo-undecanoyl-ACP + H+ + NADPH <=> 10-methyl-3-hydroxy-undecanoyl-ACP + NADP+  (cytosol)
   Genes: UKK_RS08520 or UKK_RS04660

89. beta-ketoacyl-ACP synthase, EC 2.3.1.41
   Acetyl-ACP + H+ + Malonyl-[acyl-carrier protein] => acyl carrier protein + Acetoacetyl-ACP + CO2  (cytosol)
   Genes: UKK_RS08505 and UKK_RS08525

90. 3-oxoacyl-[acyl-carrier-protein] reductase (n-C4:0), EC 1.1.1.100
   Acetoacetyl-ACP + H+ + NADPH <=> (3R)-3-Hydroxyacyl-[acyl-carrier protein] + NADP+  (cytosol)
   Genes: UKK_RS08520 or UKK_RS04660

Genes: UKK_RS04660, UKK_RS08520, UKK_RS08505, UKK_RS08525, UKK_RS17405

Subsystem: Fatty acid synthesis